Phosphatidylcholine Biosynthesis PC(18:3(9Z,12Z,15Z)/20:0) (SMP0014517, PW015388)

Organism: Homo sapiens
Category: Metabolite Pathway / Metabolic

Summary
Phosphatidylcholines (PC) are a class of phospholipids that incorporate a phosphocholine headgroup into a diacylglycerol backbone. They are the most abundant phospholipid in eukaryotic cell membranes and has both structural and signalling roles. In eukaryotes, there exist two phosphatidylcholine biosynthesis pathways: the Kennedy pathway and the methylation pathway. The Kennedy pathway begins with the direct phosphorylation of free choline into phosphocholine followed by conversion into CDP-choline and subsequently phosphatidylcholine. It is the major synthesis route in animals. The methylation pathway involves the 3 successive methylations of phosphatidylethanolamine to form phosphatidylcholine. The first reaction of the Kennedy pathway involves the cytosol-localized enzyme choline/ethanolamine kinase catalyzing the conversion of choline into phosphocholine. Second, choline-phosphate cytidylyltransferase, localized to the endoplasmic reticulum membrane, catalyzes the conversion of phosphocholine to CDP-choline. Last, choline/ethanolaminephosphotransferase catalyzes phosphatidylcholine biosynthesis from CDP-choline. It requires either magnesium or manganese ions as cofactors. A parallel Kennedy pathway forms phosphatidylethanolamine from ethanolamine - the only difference being a different enzyme, ethanolamine-phosphate cytidylyltransferase, catalyzing the second step. Phosphatidylethanolamine is also synthesized from phosphatidylserine in the mitochondrial membrane by phosphatidylserine decarboxylase. Phosphatidylethanolamine funnels into the methylation pathway in which phosphatidylethanolamine N-methyltransferase (PEMT) then catalyzes three sequential N-methylation steps to convert phosphatidylethanolamine to phosphatidylcholine. PEMT uses S-adenosyl-L-methionine as a methyl donor.

Steps
1. PS(18:3(9Z,12Z,15Z)/20:0) => PE(18:3(9Z,12Z,15Z)/20:0) + Carbon dioxide; catalysed by Phosphatidylserine decarboxylase proenzyme (PISD)
2. PE(18:3(9Z,12Z,15Z)/20:0) + S-Adenosylmethionine => S-Adenosylhomocysteine + PE-NMe(18:3(9Z,12Z,15Z)/20:0); catalysed by Phosphatidylethanolamine N-methyltransferase (PEMT)
3. PE-NMe(18:3(9Z,12Z,15Z)/20:0) + S-Adenosylmethionine => PE-NMe2(18:3(9Z,12Z,15Z)/20:0) + S-Adenosylhomocysteine; catalysed by Phosphatidylethanolamine N-methyltransferase (PEMT); EC 2.1.1.71
4. PE-NMe2(18:3(9Z,12Z,15Z)/20:0) + S-Adenosylmethionine => PC(18:3(9Z,12Z,15Z)/20:0) + S-Adenosylhomocysteine; catalysed by Phosphatidylethanolamine N-methyltransferase (PEMT); EC 2.1.1.71
5. Ethanolamine + Adenosine triphosphate => Adenosine diphosphate + Hydrogen Ion + O-Phosphoethanolamine; catalysed by Choline kinase alpha (CHKA); EC 2.7.1.82
6. Cytidine triphosphate + O-Phosphoethanolamine => CDP-Ethanolamine + Pyrophosphate; catalysed by Ethanolamine-phosphate cytidylyltransferase (PCYT2); EC 2.7.7.14
7. CDP-Ethanolamine + DG(18:3(9Z,12Z,15Z)/20:0/0:0) => Cytidine monophosphate + PE(18:3(9Z,12Z,15Z)/20:0); catalysed by Choline/ethanolaminephosphotransferase 1 (CEPT1)
8. Choline + Adenosine triphosphate => Adenosine diphosphate + Phosphorylcholine; catalysed by Choline kinase alpha (CHKA)
9. Cytidine triphosphate + Phosphorylcholine => CDP-Choline + Pyrophosphate; catalysed by Choline-phosphate cytidylyltransferase A (PCYT1A); EC 2.7.7.15
10. DG(18:3(9Z,12Z,15Z)/20:0/0:0) + CDP-Choline => Cytidine monophosphate + PC(18:3(9Z,12Z,15Z)/20:0) + Hydrogen Ion; catalysed by Choline/ethanolaminephosphotransferase 1 (CEPT1)

Proteins
Phosphatidylethanolamine N-methyltransferase (PEMT, Q9UBM1); Phosphatidylserine decarboxylase proenzyme (PISD, Q9UG56); Ethanolamine-phosphate cytidylyltransferase (PCYT2, Q99447); Choline/ethanolaminephosphotransferase 1 (CEPT1, Q9Y6K0); Choline kinase alpha (CHKA, P35790); Choline-phosphate cytidylyltransferase A (PCYT1A, P49585)

Metabolites
Adenosine diphosphate; Adenosine triphosphate; CDP-Choline; CDP-Ethanolamine; Carbon dioxide; Choline; Cytidine monophosphate; Cytidine triphosphate; DG(18:3(9Z,12Z,15Z)/20:0/0:0); Ethanolamine; Hydrogen Ion; O-Phosphoethanolamine; PC(18:3(9Z,12Z,15Z)/20:0); PE(18:3(9Z,12Z,15Z)/20:0); PE-NMe(18:3(9Z,12Z,15Z)/20:0); PE-NMe2(18:3(9Z,12Z,15Z)/20:0); PS(18:3(9Z,12Z,15Z)/20:0); Phosphorylcholine; Pyrophosphate; S-Adenosylhomocysteine; S-Adenosylmethionine

References
PMID 19915674, PMID 22791820, PMID 10893425, PMID 24387990, PMID 24387991, PMID 7918629, PMID 9083101, PMID 14702039